Path2Models BMID000000140601: Reactions with no subsystem (part 3 of 4)
Organism: Thermodesulfobium narugense DSM 14796
511 reactions and 322 genes.

reaction | equation | compartment | EC | gene rule | PMID
MNXR24172_i | H2O + guanosine <=> aldehydo-D-ribose + guanine | intracellular | 3.2.2.1 | - | -
MNXR5507_i | H2O + cytidine <=> aldehydo-D-ribose + cytosine | intracellular | 3.2.2.- | - | -
MNXR6175_i | H2O + uridine <=> uracil + aldehydo-D-ribose | intracellular | 3.2.2.3 | - | -
MNXR24255_i | beta-D-ribose <=> aldehydo-D-ribose | intracellular | - | - | -
MNXR63937_i | S-adenosyl-L-homocysteine + a protein containing methylthiolated aspartate <=> S-adenosyl-L-methionine + protein polypeptide chain | intracellular | - | MetaCyc_GH4R_1287_MONOMER | -
ATP:protein phosphotransferase | ATP + protein polypeptide chain <=> a phosphoprotein + ADP | intracellular | 2.7.1.13, 2.7.11.1, 2.7.11.10, 2.7.11.11, 2.7.11.12, 2.7.11.13, 2.7.11.17, 2.7.11.21, 2.7.11.22, 2.7.11.24, 2.7.11.25, 2.7.11.30, 2.7.11.8, 2.7.11.9, 2.7.12.1, 2.7.12.2 | MetaCyc_GH4R_581_MONOMER | -
MNXR61807_i | H2O + protein polypeptide chain <=> a peptide | intracellular | 3.4.24.-, 3.4.24.55, 3.4.24.76, 3.4.24.77 | MetaCyc_GH4R_1822_MONOMER | -
MNXR61811_i | a mitochondrial preprotein including a mitochondrial targeting sequence <=> a processed mitochondrial protein + a peptide | intracellular | 3.4.24.64 | MetaCyc_GH4R_209_MONOMER | -
MNXR61783_i | oligopeptide <=> a peptide | intracellular | 3.4.21.83, 3.4.24.16, 3.4.24.70 | MetaCyc_GH4R_1822_MONOMER | -
MNXR61742_i | protein polypeptide chain <=> a peptide | intracellular | 3.4.11.15, 3.4.11.20, 3.4.11.21, 3.4.11.3, 3.4.11.6, 3.4.18.1, 3.4.21.-, 3.4.21.1, 3.4.21.10, 3.4.21.100, 3.4.21.102, 3.4.21.103, 3.4.21.106, 3.4.21.107, 3.4.21.108, 3.4.21.109, 3.4.21.112, 3.4.21.117, 3.4.21.118, 3.4.21.12, 3.4.21.19, 3.4.21.2, 3.4.21.20, 3.4.21.25, 3.4.21.26, 3.4.21.3, 3.4.21.34, 3.4.21.35, 3.4.21.36, 3.4.21.37, 3.4.21.39, 3.4.21.4, 3.4.21.48, 3.4.21.49, 3.4.21.50, 3.4.21.53, 3.4.21.57, 3.4.21.59, 3.4.21.61, 3.4.21.62, 3.4.21.63, 3.4.21.64, 3.4.21.65, 3.4.21.66, 3.4.21.67, 3.4.21.70, 3.4.21.71, 3.4.21.76, 3.4.21.78, 3.4.21.79, 3.4.21.80, 3.4.21.81, 3.4.21.82, 3.4.21.90, 3.4.21.91, 3.4.21.92, 3.4.21.93, 3.4.21.94, 3.4.21.96, 3.4.21.97, 3.4.21.99, 3.4.22.1, 3.4.22.10, 3.4.22.15, 3.4.22.16, 3.4.22.2, 3.4.22.25, 3.4.22.27, 3.4.22.3, 3.4.22.30, 3.4.22.31, 3.4.22.32, 3.4.22.33, 3.4.22.34, 3.4.22.35, 3.4.22.37, 3.4.22.38, 3.4.22.39, 3.4.22.41, 3.4.22.42, 3.4.22.43, 3.4.22.44, 3.4.22.46, 3.4.22.47, 3.4.22.48, 3.4.22.50, 3.4.22.51, 3.4.22.52, 3.4.22.6, 3.4.22.67, 3.4.22.7, 3.4.22.8, 3.4.23.1, 3.4.23.12, 3.4.23.16, 3.4.23.18, 3.4.23.19, 3.4.23.2, 3.4.23.20, 3.4.23.21, 3.4.23.22, 3.4.23.23, 3.4.23.24, 3.4.23.25, 3.4.23.26, 3.4.23.28, 3.4.23.29, 3.4.23.3, 3.4.23.30, 3.4.23.31, 3.4.23.32, 3.4.23.34, 3.4.23.40, 3.4.23.41, 3.4.23.42, 3.4.23.44, 3.4.23.47, 3.4.23.49, 3.4.23.5, 3.4.24.1, 3.4.24.11, 3.4.24.12, 3.4.24.15, 3.4.24.17, 3.4.24.18, 3.4.24.20, 3.4.24.21, 3.4.24.22, 3.4.24.23, 3.4.24.24, 3.4.24.25, 3.4.24.26, 3.4.24.27, 3.4.24.28, 3.4.24.29, 3.4.24.30, 3.4.24.31, 3.4.24.33, 3.4.24.34, 3.4.24.35, 3.4.24.36, 3.4.24.37, 3.4.24.38, 3.4.24.39, 3.4.24.40, 3.4.24.41, 3.4.24.42, 3.4.24.43, 3.4.24.44, 3.4.24.45, 3.4.24.46, 3.4.24.47, 3.4.24.48, 3.4.24.49, 3.4.24.50, 3.4.24.51, 3.4.24.52, 3.4.24.53, 3.4.24.54, 3.4.24.6, 3.4.24.60, 3.4.24.61, 3.4.24.62, 3.4.24.63, 3.4.24.65, 3.4.24.66, 3.4.24.67, 3.4.24.69, 3.4.24.72, 3.4.24.73, 3.4.24.74, 3.4.24.78, 3.4.24.81, 3.4.24.83, 3.4.24.85, 3.4.25.1, 5.3.4.1 | MetaCyc_GH4R_1822_MONOMER or MetaCyc_GH4R_1397_MONOMER or MetaCyc_GH4R_1345_MONOMER or MetaCyc_GH4R_1249_MONOMER | -
MNXR61958_i | 5-L-glutamyl amino acid + a peptide <=> a (5-L-glutamyl)-L-peptide + an L-amino acid | intracellular | 2.3.2.2 | MetaCyc_GH4R_49_MONOMER | -
MNXR61801_i | a cleaved type IV prepillin + a peptide <=> a type IV prepillin | intracellular | 3.4.23.43 | MetaCyc_GH4R_1118_MONOMER | -
MNXR61744_i | H2O + a protein with N-terminal methionine <=> L-methionine zwitterion + a peptide | intracellular | 3.4.11.18 | MetaCyc_GH4R_540_MONOMER | -
MNXR61786_i | H2O + a peptide with a leader sequence <=> a leader sequence + a peptide | intracellular | 3.4.21.89 | MetaCyc_GH4R_1018_MONOMER | -
MNXR61809_i | H2O + a O-sialoglycoprotein <=> a peptide | intracellular | 3.4.24.57 | MetaCyc_GH4R_1499_MONOMER | -
MNXR62447_i | a peptide + a protein c-terminal S-farnesyl-L-cysteine <=> a protein S-farnesyl-L-cysteine | intracellular | 3.4.24.84 | MetaCyc_GH4R_1490_MONOMER | -
MNXR24116_i | H(+) + S-adenosyl-L-homocysteine + a [protein]-N5-methyl-L-glutamine <=> S-adenosyl-L-methionine + a [protein]-L-glutamine | intracellular | - | MetaCyc_GH4R_1281_MONOMER | -
Dihydrolipoamide:NAD+ oxidoreductase | H(+) + NADH(2-) + lipoamide <=> (R)-dihydrolipoamide + NAD(+) | intracellular | 1.8.1.4 | MetaCyc_GH4R_1191_MONOMER | -
MNXR61473_i | H(+) + NADH(2-) + a [lipoyl-carrier protein] N6-lipoyl-L-lysine <=> a [lipoyl-carrier protein] N6-dihydrolipoyl-L-lysine + NAD(+) | intracellular | 1.8.1.4 | MetaCyc_GH4R_1191_MONOMER | -
Hydrogen:NAD+ oxidoreductase | H(+) + NADH(2-) <=> NAD(+) + H2 | intracellular | 1.12.1.2, 1.8.1.15 | MetaCyc_GH4R_1375_MONOMER | -
hydrogen:NAD+, ferredoxin oxidoreductase | 5 H(+) + NADH(2-) + 2 reduced ferredoxin <=> 2 oxidized ferredoxin + NAD(+) + 2 H2 | intracellular | 1.12.1.4 | MetaCyc_GH4R_1568_MONOMER | -
MNXR61480_i | CO(2) + 2 reduced ferredoxin + succinyl-CoA <=> CoA + 2 oxidized ferredoxin + 2-oxoglutarate | intracellular | 1.2.7.3 | MetaCyc_GH4R_359_MONOMER or MetaCyc_GH4R_923_MONOMER or MetaCyc_GH4R_924_MONOMER or MetaCyc_GH4R_1130_MONOMER or MetaCyc_GH4R_1131_MONOMER or MetaCyc_GH4R_1132_MONOMER | -
3-(indol-3-yl)pyruvate:ferredoxin oxidoreductase (decarboxylating,CoA-indole-acetylating) | CO(2) + reduced ferredoxin + indol-3-ylacetyl-CoA(4-) <=> CoA + oxidized ferredoxin + 3-(indol-3-yl)pyruvate | intracellular | 1.2.7.8 | MetaCyc_GH4R_1502_MONOMER or MetaCyc_GH4R_1503_MONOMER | -
MNXR22908_i | H(+) + NADH(2-) + 2-methylbutanal <=> 2-methylbutan-1-ol + NAD(+) | intracellular | 1.1.1.1 | MetaCyc_GH4R_1357_MONOMER | -
MNXR21032_i | H(+) + NADH(2-) + (5-hydroxyindol-3-yl)acetaldehyde <=> NAD(+) + 5-hydroxytryptophol | intracellular | 1.1.1.1 | MetaCyc_GH4R_1357_MONOMER | -
MNXR22689_i | H(+) + NADH(2-) + 3-indoleglycolaldehyde <=> NAD(+) + indole-3-glycol | intracellular | 1.1.1.1 | MetaCyc_GH4R_1357_MONOMER | -
3-Methylbutanol:NAD(P) oxidoreductase | H(+) + NADH(2-) + 3-methylbutanal <=> isoamylol + NAD(+) | intracellular | 1.1.1.1, 1.1.1.265 | MetaCyc_GH4R_1357_MONOMER | -
RXN66-478 | phytol + NAD(+) <=> phytenal: C20H38O + NADH(2-) + H(+) | intracellular | - | - | -
Secondary_alcohol:NAD+ oxidoreductase | H(+) + NADH(2-) + ketone <=> a secondary alcohol + NAD(+) | intracellular | 1.1.1.1, 1.1.1.- | MetaCyc_GH4R_896_MONOMER or MetaCyc_GH4R_1357_MONOMER | -
MNXR22914_i | H(+) + NADH(2-) + 3-methylthiopropanal <=> 3-methylthiopropanol + NAD(+) | intracellular | 1.1.1.1 | MetaCyc_GH4R_1357_MONOMER | -
MNXR21100_i | H(+) + NADH(2-) + 3-methoxy-4-hydroxyphenylglycolaldehyde <=> 3-methoxy-4-hydroxyphenylglycol + NAD(+) | intracellular | 1.1.1.1 | MetaCyc_GH4R_1357_MONOMER | -
acetyl-CoA:acetoin O-acetyltransferase | H(+) + NADH(2-) + acetyl-CoA(4-) + acetaldehyde <=> CoA + acetoin + NAD(+) | intracellular | 2.3.1.190 | - | -
MNXR37261_i | H2O + NAD(+) + precorrin-3B <=> H(+) + NADH(2-) + precorrin-3A(7-) + dioxygen | intracellular | 1.14.13.83 | MetaCyc_GH4R_1308_MONOMER | -
MNXR22349_i | NADH(2-) + H2O <=> (6R)-6beta-hydroxy-1,4,5,6-tetrahydronicotinamide adenine dinucleotide | intracellular | - | - | -
MNXR22348_i | NADH(2-) + H2O <=> (6S)-6beta-hydroxy-1,4,5,6-tetrahydronicotinamide adenine dinucleotide | intracellular | - | - | -
4-(phosphonooxy)threonine:NAD oxidoreductase | NADH(2-) + 3-ammonio-2-oxopropyl phosphate(1-) + CO(2) <=> 4-(phosphonooxy)-L-threonine + NAD(+) | intracellular | 1.1.1.262 | MetaCyc_GH4R_1258_MONOMER | -
(S)-2-Hydroxy-acid:oxygen 2-oxidoreductase | hydrogen peroxide + a 2-oxocarboxylate <=> a (2S)-2-hydroxycarboxylate + dioxygen | intracellular | 1.1.3.15 | MetaCyc_GH4R_1686_MONOMER | -
MNXR61914_i | 2 H2O + 4 ferricytochrome c <=> 4 a reduced c-type cytochrome + dioxygen | intracellular | 1.9.3.1 | - | -
MNXR61472_i | H2O + 2 ferricytochrome c + trimethylamine <=> 2 H(+) + 2 a reduced c-type cytochrome + trimethylamine N-oxide | intracellular | 1.7.2.3 | MetaCyc_GH4R_1812_MONOMER | -
MNXR61920_i | 2 H(+) + 2 a reduced c-type cytochrome + pyruvate <=> 2 ferricytochrome c + (R)-lactate | intracellular | 1.1.2.4 | MetaCyc_GH4R_50_MONOMER or MetaCyc_GH4R_888_MONOMER or MetaCyc_GH4R_1476_MONOMER or MetaCyc_GH4R_1478_MONOMER | -
MNXR61471_i | 7 H(+) + nitrite + 6 a reduced c-type cytochrome <=> NH4(+) + 2 H2O + 6 ferricytochrome c | intracellular | 1.7.2.2 | - | -
MNXR37222_i | 4 H(+) + H2O + 4 porphobilinogen(1-) <=> 4 H(+) + 4 NH4(+) + hydroxymethylbilane | intracellular | 2.5.1.61 | MetaCyc_GH4R_1006_MONOMER | -
MNXR24226_i | H(+) + NH4(+) <=> NH4(+) | intracellular | - | - | -
MNXR37249_i | H2O + 4-aminoimidazole <=> 2 H(+) + NH4(+) + 4-imidazolone | intracellular | 3.5.4.8 | - | -
MNXR37275_i | H(+) + H2O + 4-imidazolone <=> N-formimidoylglycine zwitterion | intracellular | 3.5.2.- | - | -
MNXR62931_i | H(+) + 2-iminoacetate + H2O <=> NH4(+) + glyoxylate | intracellular | 1.4.3.19 | - | -
MNXR22215_i | 2 Fe(2+) + 2 dioxygen <=> 2 Fe(3+) + 2 superoxide | intracellular | - | - | -
MNXR62621_i | H(+) + Fe(2+) + hydrogen peroxide <=> Fe(3+) + H2O + hydroxyl | intracellular | - | - | -
MNXR62372_i | H(+) + 8-oxo-dGTP <=> dGTP(3-) + hydroxyl | intracellular | - | - | -
MNXR62371_i | H(+) + 8-oxo-GTP <=> GTP + hydroxyl | intracellular | - | - | -
rubredoxin:superoxide oxidoreductase | 2 H(+) + superoxide + a reduced rubredoxin <=> hydrogen peroxide + an oxidized rubredoxin | intracellular | 1.15.1.2 | MetaCyc_GH4R_140_MONOMER | -
MNXR61851_i | CoA + acetoacetyl-CoA <=> 2 acetyl-CoA(4-) | intracellular | 2.3.1.9 | - | -
MNXR21811_i | 3 H2O + [DsrC] persulfide <=> HSO(3)(-) + a DsrC protein with an intramolecular disulfide bond | intracellular | 1.8.99.1 | - | -
MNXR23192_i | H(+) + HSO(3)(-) <=> HSO(3)(-) | intracellular | - | - | -
MNXR20389_i | glycine + a [glycine-cleavage complex H protein] N6-lipoyl-L-lysine <=> a [glycine-cleavage complex H protein] N6-aminomethyldihydrolipoyl-L-lysine + CO(2) | intracellular | 1.4.4.2 | MetaCyc_GH4R_1195_MONOMER | -
1-Carboxyvinyl carboxyphosphonate phosphorylmutase (decarboxylating) | H(+) + 1-carboxylatovinyl carboxylatophosphonate(3-) <=> CO(2) + 3-[hydroxy(oxido)phosphoranyl]pyruvate(2-) | intracellular | 2.7.8.23 | MetaCyc_GH4R_1136_MONOMER | -
R03758 | 2 H(+) + L-2-amino-3-oxobutanoate <=> ammonioacetone + CO(2) | intracellular | 1.1.1.103 | - | -
MNXR63219_i | H(+) + a 2(R)-hydroperoxy fatty acid <=> CO(2) + H2O + fatty aldehyde | intracellular | - | - | -
MNXR57101_i | H(+) + AMP + Thiamine diphosphate <=> ATP + thiamine(1+) | intracellular | 2.7.6.2 | - | -
MNXR5047_i | H2O + thiamine(1+) monophosphate(2-) <=> thiamine(1+) + phosphate | intracellular | 3.1.3.2 | MetaCyc_GH4R_1029_MONOMER | -
MNXR22800_i | 2 a biotinylated [BCCP monomer] <=> a biotinylated [BCCP dimer] | intracellular | - | - | -
MNXR21689_i | fluoroacetaldehyde + glycerone phosphate <=> 5-fluoro-5-deoxy-d-ribulose-1-phosphate | intracellular | - | - | -
MNXR21688_i | 5-fluoro-5-deoxy-D-ribose-1-phosphate <=> 5-fluoro-5-deoxy-d-ribulose-1-phosphate | intracellular | 5.3.1.- | MetaCyc_GH4R_836_MONOMER | -
MNXR55516_i | Ubiquinone-8 + sn-glycerol 3-phosphate(2-) <=> ubiquinol-8 + glycerone phosphate | intracellular | 1.1.5.3, 1.1.99.5 | MetaCyc_GH4R_129_MONOMER | -
MNXR49865_i | glycerone phosphate + an electron-transfer-related quinol <=> an electron-transfer-related quinone + sn-glycerol 3-phosphate(2-) | intracellular | 1.1.5.3 | MetaCyc_GH4R_129_MONOMER | -
RXN-13805 | hexadecanedioyl-CoA: C37H60N7O19P3S + sn-glycerol 3-phosphate(2-) <=> CoA + 1-C16:0-DCA-2-LPA: C19H35O9P | intracellular | - | MetaCyc_GH4R_128_MONOMER | -
MNXR63856_i | sn-glycerol 1-phosphate(2-) + a diacylglycerol prolipoprotein <=> a prolipoprotein + sn-glycerol 3-phosphate(2-) | intracellular | - | MetaCyc_GH4R_673_MONOMER | -
MNXR20180_i | crotonoyl-CoA(4-) + a reduced electron-transfer flavoprotein <=> an oxidized electron-transfer flavoprotein + butanoyl-CoA | intracellular | 1.3.8.1 | - | -
MNXR61623_i | acetoacetate + butanoyl-CoA <=> butyrate + acetoacetyl-CoA | intracellular | 2.8.3.9 | - | -
MNXR22505_i | L-canavanine + fumarate(2-) <=> canavaninosuccinate | intracellular | 4.3.2.1 | MetaCyc_GH4R_502_MONOMER | -
MNXR62049_i | nitrite + ferricytochrome <=> nitrate + ferrocytochrome | intracellular | 1.9.6.1 | MetaCyc_GH4R_1373_MONOMER or MetaCyc_GH4R_1419_MONOMER | -
GTP 7,8-8,9-dihydrolase | H2O + GTP <=> H(+) + formate + 7,8-dihydroneopterin 3'-triphosphate(4-) | intracellular | 3.5.4.16 | MetaCyc_GH4R_1823_MONOMER | -
glycinamide ribonucleotide transformylase | H(+) + N(2)-formyl-N(1)-(5-phospho-D-ribosyl)glycinamide(2-) + ADP + phosphate <=> ATP + formate + N(1)-(5-phospho-D-ribosyl)glycinamide(1-) | intracellular | 2.1.2.- | - | -
MNXR22734_i | ADP + an N10-formyl-tetrahydrofolate + phosphate <=> a tetrahydrofolate-glutamate + ATP + formate | intracellular | 6.3.4.3 | MetaCyc_GH4R_1046_MONOMER | -
Formyl-L-methionyl peptide amidohydrolase | H2O + formyl-L-methionyl peptide <=> H(+) + formate + methionyl peptide | intracellular | 3.5.1.88 | MetaCyc_GH4R_1040_MONOMER | -
MNXR61996_i | formate + propanoyl-CoA <=> CoA + 2-oxobutanoate | intracellular | 2.3.1.- | - | -
MNXR37108_i | a tetrahydrofolate-glutamate + ATP + L-glutamate <=> a tetrahydrofolate-glutamate + ADP + phosphate | intracellular | 6.3.2.17 | MetaCyc_GH4R_1383_MONOMER | -
MNXR62633_i | H(+) + L-cysteine zwitterion + a sulfur acceptor <=> L-alanine zwitterion + S-sulfanyl-[acceptor] | intracellular | 2.8.1.7 | MetaCyc_GH4R_215_MONOMER or MetaCyc_GH4R_1156_MONOMER | -
MNXR63614_i | 2 H2O + 2 ATP + 2 L-glutamine zwitterion + cobyrinate <=> 3 H(+) + 2 ADP + 2 L-glutamate + 2 phosphate + cob(II)yrinic acid a,c diamide(4-) | intracellular | 6.3.5.11 | MetaCyc_GH4R_35_MONOMER or MetaCyc_GH4R_181_MONOMER or MetaCyc_GH4R_650_MONOMER or MetaCyc_GH4R_1435_MONOMER or MetaCyc_GH4R_1705_MONOMER or MetaCyc_GH4R_1706_MONOMER or MetaCyc_GH4R_1890_MONOMER | -
MNXR63001_i | L-glutamate + N-acetylglutaminylglutamine amide <=> L-glutamine zwitterion + N-acetylglutaminylglutamine | intracellular | - | MetaCyc_GH4R_931_MONOMER or MetaCyc_GH4R_948_MONOMER | -
MNXR37935_i | a 5,10-methylene-tetrahydrofolate + ATP + L-glutamate <=> a 5,10-methylene-tetrahydrofolate + ADP + phosphate | intracellular | 6.3.2.17 | MetaCyc_GH4R_1383_MONOMER | -
MNXR37110_i | ATP + an N10-formyl-tetrahydrofolate + L-glutamate <=> ADP + an N10-formyl-tetrahydrofolate + phosphate | intracellular | 6.3.2.17 | MetaCyc_GH4R_1383_MONOMER | -
MNXR64187_i | ADP + phosphate + succinyl-CoA <=> CoA + succinate(2-) + ATP | intracellular | 6.2.1.5 | MetaCyc_GH4R_1128_MONOMER or MetaCyc_GH4R_1129_MONOMER | -
MNXR21031_i | (5-hydroxyindol-3-yl)acetaldehyde + L-cysteine zwitterion <=> 5-hydroxyindole thiazolidine carboxylate + H2O | intracellular | - | - | -
(R)-2-hydroxybutane-1,2,4-tricarboxylate hydro-lyase [(1R,2S)-1-hydroxybutane-1,2,4-tricarboxylate-forming] | (1R,2S)-homoisocitrate <=> (2R)-homocitrate | intracellular | 4.2.1.114 | Thena_1094 | -
3-isopropylmalate dehydratase | (2S)-2-isopropylmalate(2-) <=> (2R,3S)-3-isopropylmalate(2-) | intracellular | 4.2.1.33 | Thena_1188 or Thena_1093 or Thena_1189 or MetaCyc_GH4R_1135_MONOMER or MetaCyc_GH4R_1234_MONOMER | -
MNXR62348_i | a peptidoglycan dimer (meso-diaminopimelate containing) + 2 H2O <=> a peptidoglycan with D,D cross-links (meso-diaminopimelate containing) + 2 D-alanine zwitterion + Undecaprenyl diphosphate | intracellular | 3.4.16.4 | MetaCyc_GH4R_677_MONOMER | -
MNXR21182_i | 4 H2O + 2 a peptidoglycan dimer (mycobacteria) <=> H(+) + a peptidoglycan with D,D cross-links (mycobacteria) + 4 D-alanine zwitterion + ω, mono-trans,octa-cis-decaprenyl diphosphate | intracellular | - | MetaCyc_GH4R_741_MONOMER | -
MNXR21372_i | H(+) + ω, mono-trans,octa-cis-decaprenyl diphosphate + a peptidoglycan dimer (mycobacteria) <=> 2 N-acetylglucosamine--N-acetylmuramyl-(pentapeptide) pyrophosphoryl-decaprenol | intracellular | 2.4.1.- | MetaCyc_GH4R_741_MONOMER | -
MNXR62270_i | H(+) + N-acetylglucosamine--N-acetylmuramyl-(pentapeptide) pyrophosphoryl-decaprenol + UDP <=> N-acetylmuramoyl-pentapeptide-diphospho-decaprenol + UDP-N-acetyl-alpha-D-glucosamine(2-) | intracellular | 2.4.1.227 | MetaCyc_GH4R_683_MONOMER | -
MNXR62269_i | UDP-N-acetylmuramoyl-L-alanyl-D-glutamyl-6-carboxy-L-lysyl-D-alanyl-D-alanine + trans,octacis-decaprenyl phosphate <=> N-acetylmuramoyl-pentapeptide-diphospho-decaprenol + UMP(2-) | intracellular | 2.7.8.- | MetaCyc_GH4R_680_MONOMER | -
UDP-N-acetyl-D-glucosamine:undecaprenyl-phosphate N-acetyl-D-glucosamine phosphotransferase | UDP-N-acetyl-alpha-D-glucosamine(2-) + ditrans,octacis-undecaprenyl phosphate <=> N-acetyl-D-glucosaminyldiphospho-ditrans,octacis-undecaprenol + UMP(2-) | intracellular | 2.7.8.33 | MetaCyc_GH4R_605_MONOMER | -
RXN-14025 | UMP(2-) + H2O <=> uridine + phosphate | intracellular | - | - | -
MNXR61617_i | UMP(2-) + α-D-galactosyl-diphosphoundecaprenol <=> ditrans,octacis-undecaprenyl phosphate + UDP-alpha-D-galactose | intracellular | 2.7.8.6 | MetaCyc_GH4R_1116_MONOMER | -
MNXR64195_i | a prenyl-P-P-GlcNAc-ManNAc-P-Gro-(P-Gro)m-(Glc)n + peptidoglycan <=> a peptidoglycan-P-GlcNAc-ManNAc-P-Gro-(P-Gro)m(Glc)n + ditrans,octacis-undecaprenyl phosphate | intracellular | 2.7.8.- | - | -
MNXR37391_i | ditrans,octacis-undecaprenyl phosphate + UDP-N-acetylmuramoyl-L-alanyl-γ-D-glutamyl-L-lysyl-D-alanine <=> N-acetylmuramoyl-L-alanyl-γ-D-glutamyl-L-lysyl- D-alanyl-diphosphoundecaprenol + UMP(2-) | intracellular | 2.7.8.13 | MetaCyc_GH4R_680_MONOMER | -
MNXR62354_i | H(+) + N-acetylmuramoyl-L-alanyl-D-glutamyl-L-lysyl-D-alanine-diphosphoundecaprenyl-N-acetylglucosamine + UDP <=> N-acetylmuramoyl-L-alanyl-γ-D-glutamyl-L-lysyl- D-alanyl-diphosphoundecaprenol + UDP-N-acetyl-alpha-D-glucosamine(2-) | intracellular | 2.4.1.227 | - | -
MNXR36198_i | UDP-N-acetylmuramoyl-L-alanyl-gamma-D-glutamyl-L-lysyl-D-alanyl-D-alanine(3-) + ditrans,octacis-undecaprenyl phosphate <=> undecaprenyldiphosphonato-N-acetylmuramoyl-L-alanyl-D-gamma-glutamyl-L-lysyl-D-alanyl-D-alanine + UMP(2-) | intracellular | 2.7.8.13 | MetaCyc_GH4R_680_MONOMER | -
UDP-N-acetyl-D-mannosamine:N-acetyl-beta-D-glucosaminyldiphosphoundecaprenol beta-1,4-N-acetylmannosaminyltransferase | H(+) + UDP + N-acetyl-beta-D-mannosaminyl-(1->4)-N-acetyl-D-glucosaminyl undecaprenyl diphosphate <=> N-acetyl-D-glucosaminyldiphospho-ditrans,octacis-undecaprenol + UDP-N-acetyl-alpha-D-mannosamine | intracellular | 2.4.1.187 | MetaCyc_GH4R_301_MONOMER | -
MNXR21181_i | 4 H2O + 2 a peptidoglycan dimer (mycobacteria) <=> H(+) + a peptidoglycan with L,D cross-links (mycobacteria) + 4 D-alanine zwitterion + ω, mono-trans,octa-cis-decaprenyl diphosphate | intracellular | - | - | -
MNXR62356_i | H(+) + a peptidoglycan tetramer with L,D cross-links (L-lys-D-Asn-L-Lys) + 4 D-alanine zwitterion + Undecaprenyl diphosphate <=> 2 a peptidoglycan dimer (tetrapeptide) + 3 H2O | intracellular | 3.4.16.- | - | -
MNXR35070_i | D-alanine zwitterion + UDP-N-acetylmuramoyl-L-alanyl-γ-D-glutamyl-L-lysyl-D-alanine <=> UDP-N-acetylmuramoyl-L-alanyl-gamma-D-glutamyl-L-lysyl-D-alanyl-D-alanine(3-) + H2O | intracellular | 3.4.17.14 | - | -
MNXR26369_i | H(+) + UDP-N-acetylmuramoyl-L-alanyl-gamma-D-glutamyl-L-lysyl-D-alanyl-D-alanine(3-) + ADP + phosphate <=> ATP + D-alanyl-D-alanine + UDP-N-acetylmuramoyl-L-alanyl-D-gamma-glutamyl-L-lysine(3-) | intracellular | 6.3.2.10 | MetaCyc_GH4R_679_MONOMER | -
MNXR62347_i | H(+) + a peptidoglycan dimer (S. aureus) + Undecaprenyl diphosphate <=> 2 undecaprenyldiphospho-N-acetyl-(N-acetylglucosaminyl)muramoyl-L-alanyl-D-isoglutaminyl-(glycyl)5-L-lysyl-D-alanyl-D-alanine | intracellular | 2.4.1.129 | MetaCyc_GH4R_677_MONOMER or MetaCyc_GH4R_701_MONOMER | -
MNXR62357_i | H(+) + a peptidoglycan dimer (E. faeciums) + Undecaprenyl diphosphate <=> 2 N-acetylmuramoyl-L-alanyl-D-isoglutaminyl-N-(β-D-asparaginyl)-L-lysyl-D-alanyl-D-alanine-diphosphoundecaprenyl-N-acetylglucosamine | intracellular | 2.4.1.129 | MetaCyc_GH4R_677_MONOMER or MetaCyc_GH4R_701_MONOMER | -
MNXR61525_i | undecaprenyldiphosphonato-N-acetyl-(N-acetylglucosaminyl)muramoyl-L-alanyl-gamma-D-glutamyl-L-lysyl-D-alanyl-D-alanine + peptidoglycan <=> peptidoglycan + Undecaprenyl diphosphate | intracellular | 2.4.1.129 | MetaCyc_GH4R_677_MONOMER or MetaCyc_GH4R_701_MONOMER | -
MNXR63920_i | H(+) + a peptidoglycan dimer (meso-diaminopimelate containing) + Undecaprenyl diphosphate <=> 2 N-acetylmuramoyl-L-alanyl-D-glutamyl-meso-2,6-diaminopimelyl-D-alanyl-D-alanine-diphosphoundecaprenyl-N-acetylglucosamine | intracellular | 2.4.1.129 | MetaCyc_GH4R_677_MONOMER or MetaCyc_GH4R_701_MONOMER | -
MNXR24087_i | H2O + a protein L-serine phosphate <=> a [protein]-L-serine + phosphate | intracellular | 3.1.3.- | MetaCyc_GH4R_580_MONOMER | -
MNXR64194_i | a prenyl-P-P-GlcNAc-ManNAc-P-Gro-(P-Gro)m-(Glc)n + UDP <=> a prenyl-P-P-GlcNAc-ManNAc-P-Gro-(P-Gro)n + UDP-D-glucose(2-) | intracellular | 2.4.1.52 | - | -
MNXR24798_i | a prenyl-P-P-GlcNAc-ManNAc-P-Gro-(P-Gro)n + CDP-glycerol(2-) <=> a prenyl-P-P-GlcNAc-ManNAc-P-Gro-(P-Gro)n + CMP | intracellular | 2.7.8.12 | - | -
MNXR64193_i | H(+) + 6-O-(1-glycerylphosphonato)-N-acetyl-beta-D-mannosaminyl-(1->4)-N-acetyl-beta-D-glucosaminyl undecaprenyl diphosphate + CMP <=> N-acetyl-beta-D-mannosaminyl-(1->4)-N-acetyl-D-glucosaminyl undecaprenyl diphosphate + CDP-glycerol(2-) | intracellular | 2.7.8.- | - | -
MNXR61873_i | H2O + N-substituted aminoacyl-tRNA <=> an N-substituted amino acid + polynucleotide | intracellular | 3.1.1.29 | MetaCyc_GH4R_284_MONOMER | -
MNXR62606_i | H2O + Asn-tRNA(Asn) <=> 2 H(+) + L-asparagine zwitterion + tRNA(Asn) | intracellular | 3.1.1.29 | MetaCyc_GH4R_284_MONOMER | -
MNXR49336_i | peptidylproline (ω = 180) <=> peptidylproline (ω = 0) | intracellular | 5.2.1.8 | MetaCyc_GH4R_496_MONOMER | -
MNXR62082_i | phosphate + propanoyl-CoA <=> CoA + propanoyl phosphate | intracellular | 2.3.1.- | MetaCyc_GH4R_1486_MONOMER | -
MNXR19655_i | DNA combined with exogenous DNA to form a recombinational junction <=> resolution of recombinational junction formation of two intact strands | intracellular | 3.1.22.4 | MetaCyc_GH4R_648_MONOMER or MetaCyc_GH4R_919_MONOMER | -
MNXR55552_i | H(+) + guanosine 3',5'-bis(diphosphate) + AMP <=> ATP + GDP(2-) | intracellular | 2.7.6.5 | MetaCyc_GH4R_205_MONOMER | -
MNXR63988_i | H2O + dGDP + an oxidized NrdH glutaredoxin-like protein <=> GDP(2-) + a reduced NrdH glutaredoxin-like protein | intracellular | 1.17.4.- | - | -
MNXR63987_i | H2O + dADP + an oxidized NrdH glutaredoxin-like protein <=> ADP + a reduced NrdH glutaredoxin-like protein | intracellular | 1.17.4.- | - | -
MNXR63986_i | UDP + a reduced NrdH glutaredoxin-like protein <=> H2O + dUDP + an oxidized NrdH glutaredoxin-like protein | intracellular | 1.17.4.- | - | -
MNXR62119_i | CDP + an oxidized NrdH glutaredoxin-like protein <=> H2O + dCDP + a reduced NrdH glutaredoxin-like protein | intracellular | 1.17.4.- | - | -
MNXR61585_i | H(+) + 1-phosphatidyl-myo-inositol 2-mannose + GDP(2-) <=> a 1-phosphatidyl-1D-myo-inositol + GDP-alpha-D-mannose | intracellular | 2.4.1.57 | MetaCyc_GH4R_593_MONOMER | -
MNXR14470_i | H2O + nigerose <=> 2 alpha-D-glucose | intracellular | 3.2.1.-, 3.2.1.20, 3.2.1.3 | MetaCyc_GH4R_392_MONOMER | -
MNXR20037_i | a cis-Δ3-decenoyl-[acp] <=> a trans-Δ2-decenoyl-[acp] | intracellular | 5.3.3.14 | - | -
MNXR49662_i | cellodextrin <=> cellulose + H2O | intracellular | 3.2.1.4 | MetaCyc_GH4R_392_MONOMER | -
MNXR61838_i | ATP + double-stranded DNA <=> a negatively supercoiled DNA + ADP + phosphate | intracellular | 5.99.1.3 | MetaCyc_GH4R_5_MONOMER or MetaCyc_GH4R_6_MONOMER | -
MNXR20040_i | a negatively supercoiled DNA <=> a relaxed DNA | intracellular | 5.99.1.2 | MetaCyc_GH4R_1004_MONOMER | -
D-glycero-beta-D-manno-heptose-7-phosphate aldose-ketose-isomerase | sedoheptulose 7-phosphate(2-) <=> D-glycero-D-manno-heptose 7-phosphate | intracellular | 5.3.1.28 | MetaCyc_GH4R_1872_MONOMER | -
MNXR23438_i | H2O + 7H-purine <=> 2 H(+) + 8-hydroxypurine | intracellular | - | - | -
MNXR23439_i | H2O + 8-hydroxypurine <=> 6,8-dihydroxypurine | intracellular | - | - | -
MNXR23436_i | H2O + hypoxanthine <=> 6,8-dihydroxypurine | intracellular | - | - | -
MNXR63612_i | H2O + 6,8-dihydroxypurine <=> 4 H(+) + urate | intracellular | - | - | -
MNXR20666_i | H2O + a protein-L-tyrosine phosphate <=> a [protein]-L-tyrosine + phosphate | intracellular | 3.1.3.48 | MetaCyc_GH4R_951_MONOMER | -
MNXR21667_i | 5'-chloro-5'-deoxyadenosine + phosphate <=> 5-chloro-5-deoxyribose 1-phosphate + adenine | intracellular | 2.4.2.1 | MetaCyc_GH4R_834_MONOMER | -
MNXR21687_i | 5'-deoxy-5'-fluoroadenosine + phosphate <=> 5-fluoro-5-deoxy-D-ribose-1-phosphate + adenine | intracellular | 2.4.2.1 | MetaCyc_GH4R_834_MONOMER | -
MNXR2316_i | (6R)-5,10-methenyltetrahydrofolate + ADP + phosphate <=> (6S)-5-formyltetrahydrofolate(2-) + ATP | intracellular | 6.3.3.2 | MetaCyc_GH4R_936_MONOMER | -
RXN-14026 | CMP + H2O <=> cytidine + phosphate | intracellular | - | - | -
D-arabinose-5-phosphate aldose-ketose-isomerase | D-arabinose 5-phosphate <=> D-ribulose 5-phosphate(2-) | intracellular | 5.3.1.13 | MetaCyc_GH4R_63_MONOMER | -
MNXR20028_i | a 3'-terminal unsaturated sugar + a 5'-phosphopolynucleotide <=> a DNA containing abasic site | intracellular | 4.2.99.18 | MetaCyc_GH4R_325_MONOMER or MetaCyc_GH4R_600_MONOMER | -
MNXR24138_i | a DNA containing a apyrimidinic site <=> a damaged DNA pyrimidine | intracellular | 4.2.99.18 | MetaCyc_GH4R_325_MONOMER or MetaCyc_GH4R_600_MONOMER | -
MNXR9196_i | a 16S rRNA pseudouridine516 <=> a 16S rRNA uridine516 | intracellular | 5.4.99.19 | MetaCyc_GH4R_213_MONOMER | -
MNXR37677_i | purine ribonucleoside + arsenate(2-) <=> ribose-1-arsenate + purine nucleobase | intracellular | 2.4.2.1 | MetaCyc_GH4R_834_MONOMER | -
RXN-14029 | a purine 2'-deoxyribonucleoside: + phosphate <=> purine nucleobase + 2-deoxy-alpha-D-ribose 1-phosphate(2-) | intracellular | - | MetaCyc_GH4R_834_MONOMER | -
MNXR37237_i | purine ribonucleoside + phosphate <=> alpha-D-ribose 1-phosphate(2-) + purine nucleobase | intracellular | 2.4.2.1 | MetaCyc_GH4R_834_MONOMER | -
MNXR19579_i | H(+) + a protein N-phospho-L-histidine + ADP <=> ATP + a [protein]-L-histidine | intracellular | 2.7.13.3 | MetaCyc_GH4R_187_MONOMER | -
MNXR63873_i | single-stranded DNA <=> a short RNA Segment | intracellular | 2.7.7.- | MetaCyc_GH4R_279_MONOMER or MetaCyc_GH4R_1782_MONOMER | -
MNXR63871_i | ADP + single-stranded DNA + phosphate <=> a supercoiled duplex DNA + ATP | intracellular | - | MetaCyc_GH4R_707_MONOMER or MetaCyc_GH4R_934_MONOMER or MetaCyc_GH4R_1054_MONOMER or MetaCyc_GH4R_1424_MONOMER | -
MNXR22021_i | H2O + salicyl-6-hydroxy-2-cyclohexene-on-oyl <=> H(+) + salicyl alcohol + 6-hydroxy-2-cyclohexen-one-carboxylate | intracellular | 3.1.1.1 | MetaCyc_GH4R_163_MONOMER | -
MNXR22022_i | H2O + benzyl-6-hydroxy-2-cyclohexene-on-oyl <=> H(+) + benzyl alcohol + 6-hydroxy-2-cyclohexen-one-carboxylate | intracellular | 3.1.1.1 | MetaCyc_GH4R_163_MONOMER | -
MNXR22237_i | H2O + an all-trans-retinyl ester <=> oleate + all-trans-retinol | intracellular | 3.1.1.1 | MetaCyc_GH4R_163_MONOMER | -
MNXR62209_i | H2O + methyl (-)-jasmonate <=> H(+) + methanol + jasmonate | intracellular | 3.1.1.1 | MetaCyc_GH4R_163_MONOMER | -
MNXR21002_i | H(+) + methanol + indole-3-acetate <=> methyl indole-3-acetate + H2O | intracellular | 3.1.1.1 | MetaCyc_GH4R_163_MONOMER | -
MNXR24752_i | H(+) + methanol + salicylate <=> methyl salicylate + H2O | intracellular | 3.1.1.1 | MetaCyc_GH4R_163_MONOMER | -
MNXR48354_i | a tRNA pseudouridine38-40 <=> a tRNA uridine38-40 | intracellular | 5.4.99.12 | MetaCyc_GH4R_628_MONOMER or MetaCyc_GH4R_802_MONOMER or MetaCyc_GH4R_548_MONOMER | -
Nucleoside-2',3'-cyclic-phosphate 3'-nucleotidohydrolase | H2O + a nucleoside 2',3'-cyclic phosphate <=> H(+) + nucleoside 3'-phosphate | intracellular | 3.1.4.16 | MetaCyc_GH4R_155_MONOMER | -
beta-Lactamhydrolase | beta-lactam + H2O <=> a substituted β-amino acid | intracellular | 3.5.2.6 | MetaCyc_GH4R_1592_MONOMER | -
MNXR20792_i | (S)-4,5-dihydroxypentane-2,3-dione <=> (2S,4S)-2-methyl-2,4-dihydroxydihydrofuran-3-one | intracellular | - | - | -
MNXR20794_i | H2O + (2S,4S)-2-methyl-2,4-dihydroxydihydrofuran-3-one <=> (2S,4S)-2-methyl-2,3,3,4-tetrahydroxytetrahydrofuran | intracellular | - | - | -
MNXR22557_i | pyruvate + hydroxylamine <=> H2O + pyruvate oxime | intracellular | - | - | -
MNXR62124_i | (S)-4,5-dihydroxypentane-2,3-dione <=> (2R,4S)-2-methyl-2,4-dihydroxydihydrofuran-3-one | intracellular | - | - | -
MNXR62125_i | H2O + (2R,4S)-2-methyl-2,4-dihydroxydihydrofuran-3-one <=> (2R,4S)-2-methyltetrahydrofuran-2,3,3,4-tetrol | intracellular | - | - | -
MNXR23435_i | ethanol + phosphate <=> ethyl phosphate(2-) + H2O | intracellular | 3.1.3.1 | MetaCyc_GH4R_1306_MONOMER | -
MNXR37313_i | beta-D-glucose 1-phosphate(2-) <=> alpha-D-glucose 1-phosphate(2-) | intracellular | - | - | -
MNXR24190_i | a 3' half-tRNA molecule with a hydroxyl on its 5' end <=> a ligated tRNA | intracellular | 6.5.1.- | MetaCyc_GH4R_1285_MONOMER | -
BIOMASS_REACTION | glycine + L-tyrosine zwitterion + L-aspartate(1-) + L-lysinium(1+) + L-threonine zwitterion + L-isoleucine zwitterion + L-leucine zwitterion + L-valine zwitterion + L-argininium(1+) + L-asparagine zwitterion + glutamate(1-) + L-glutamine zwitterion + L-proline + L-histidine zwitterion + L-alanine zwitterion + L-serine + L-cysteine zwitterion + L-methionine zwitterion + L-phenylalanine + L-tryptophan zwitterion + AMP + GMP(3-) + CMP + UMP(2-) + dAMP + dGMP(2-) + dCMP(2-) + dTMP + glycogen + ATP => ADP + phosphate + biomass | biomass | - | - | -